3,8-divinyl-chlorophyllide a biosynthesis I (aerobic, light-dependent) in an organism or community that the file does not name
Subsystem of Mergem of  translated to metanetx (mergem v1.1.0) (natJimenez/eukaryo_methods), a genome-scale metabolic model of an organism or community that the file does not name. It holds 3 reactions and 3 genes.

reaction | equation | compartment | EC | gene rule | PMID
uroporphyrinogen decarboxylase | uroporphyrinogen-III + 4 H+ => coproporphyrinogen III + 4 CO2 | cytosol | - | gp_EGV__NINE____FOUR____SIX____ZERO____THREE______FOUR____SIX______ONE__ | -
coproporphyrinogen III oxidase | coproporphyrinogen III + oxygen + 2 H+ => protoporphyrinogen IX + 2 CO2 + 2 H2O | cytosol | - | gp_EGV__NINE____NINE____SEVEN____ZERO____EIGHT______FOUR____SIX______ONE__ | -
protoporphyrinogen oxidase | protoporphyrinogen IX + 3 oxygen => protoporphyrin IX + 3 hydrogen peroxide | cytosol | - | gp_EGW__ZERO____EIGHT____FIVE____SIX____ZERO______FOUR____SIX______ONE__ | -